Biotin metabolism in Syntrophobotulus glycolicus (strain DSM 8271 / FlGlyR)
Subsystem of Path2Models BMID000000141320, a genome-scale metabolic model of Syntrophobotulus glycolicus (strain DSM 8271 / FlGlyR). It holds 9 reactions and 7 genes.
The model assigns no subsystems; reactions are grouped by the KEGG pathway of their KEGG reaction, so a group may be only a fragment of its pathway. Arrows are two-way because the pipeline did not curate directions.

reaction | equation | compartment | EC | gene rule | PMID
MNXR48741_i: Biotinyl-5'-AMP:apo-[carboxylase] ligase (AMP-forming) | H(+) + AMP + Holo-[carboxylase] ⇌ biotinyl-5'-AMP + Apo-[carboxylase] | intracellular | 6.3.4.10, 6.3.4.11, 6.3.4.15, 6.3.4.9 | Sgly_0812 | -
MNXR934_i: biotin:CoA ligase (AMP-forming) | H(+) + ATP + biotin ⇌ diphosphate(3-) + biotinyl-5'-AMP | intracellular | 6.2.1.11, 6.3.4.10, 6.3.4.11, 6.3.4.15, 6.3.4.9 | Sgly_0812 | -
MNXR59220_i: dethiobiotin:sulfur sulfurtransferase | 2 H(+) + dethiobiotin(1-) + 2 S-adenosyl-L-methionine + 2 e(-) + a sulfur acceptor ⇌ biotin + 2 5'-deoxyadenosine + 2 L-methionine zwitterion | intracellular | 2.8.1.6 | Sgly_3064 | -
MNXR61368_i: 3-hydroxyglutaryl-[acp]-methyl-ester:NADP+ oxidoreductase | H(+) + NADPH + 3-Ketoglutaryl-[acp] methyl ester ⇌ NADP(+) + 3-Hydroxyglutaryl-[acp] methyl ester | intracellular | 1.1.1.100 | Sgly_1716 or Sgly_3033 | -
MNXR61369_i: 3-hydroxyglutaryl-[acp]-methyl-ester hydro-lyase | H2O + Enoylglutaryl-[acp] methyl ester ⇌ 3-Hydroxyglutaryl-[acp] methyl ester | intracellular | 4.2.1.59 | Sgly_3030 | -
MNXR61372_i: 3-hydroxypimeloyl-[acp]-methyl-ester:NADP+ oxidoreductase | H(+) + NADPH + 3-Ketopimeloyl-[acp] methyl ester ⇌ NADP(+) + 3-Hydroxypimeloyl-[acp] methyl ester | intracellular | 1.1.1.100 | Sgly_1716 or Sgly_3033 | -
MNXR61373_i: 3-hydroxypimeloyl-[acp]-methyl-ester hydro-lyase | H2O + Enoylpimeloyl-[acp] methyl ester ⇌ 3-Hydroxypimeloyl-[acp] methyl ester | intracellular | 4.2.1.59 | Sgly_3030 | -
MNXR61371_i: glutaryl-[acp]-methyl-ester:malonyl-[acyl-carrier protein] C-acyltransferase (decarboxylating) | CO(2) + holo-[acyl-carrier protein] + 3-Ketopimeloyl-[acp] methyl ester ⇌ carboxyacetyl-[acyl-carrier protein] + Glutaryl-[acp] methyl ester | intracellular | 2.3.1.179, 2.3.1.41 | Sgly_1158 or Sgly_3032 | -
MNXR61367_i: malonyl-[acyl-carrier protein]-methyl-ester:malonyl-[acyl-carrier protein] C-acyltransferase | CO(2) + holo-[acyl-carrier protein] + 3-Ketoglutaryl-[acp] methyl ester ⇌ carboxyacetyl-[acyl-carrier protein] + Malonyl-[acp] methyl ester | intracellular | 2.3.1.179, 2.3.1.41 | Sgly_1158 or Sgly_3032 | -